Pyruvate metabolism in Bacteroides vulgatus dnLKV7
Subsystem of AGORA2 Bacteroides vulgatus dnLKV7, a genome-scale metabolic model of Bacteroides vulgatus dnLKV7, version 2.01. It holds 20 reactions and 33 genes.

1. aldehyde dehydrogenase (aminoacetaldehyde, nad[c]) (AACGLYDH), EC 1.2.1.3
   Aminoacetaldehyde + H2O + NAD+ <=> Glycine + 2 H+ + NADH  (cytosol)
   Genes: WP_016270990.1

2. acetate kinase (ACKr), EC 2.7.2.1
   Acetate + ATP <=> Acetyl phosphate + ADP  (cytosol)
   Genes: C800_RS14925 or WP_005840688.1

3. phosphotransacetylase (PTAr), EC 2.3.1.8
   Acetyl-CoA + phosphate <=> Acetyl phosphate + CoA  (cytosol)
   Genes: C800_RS14920 or WP_005840690.1

4. (R)-Acetoin racemase (ACTNR)
   (R)-Acetoin <=> (S)-Acetoin  (cytosol)
   Genes: WP_005842952.1 or C800_RS10150

5. alcohol dehydrogenase (glycerol) (ALCD19), EC 1.1.1.1
   D-Glyceraldehyde + H+ + NADH <=> Glycerol + NAD+  (cytosol)
   Genes: WP_005843618.1 or C800_RS01500 or WP_005844938.1

6. alcohol dehydrogenase (butanol) (ALCD4), EC 1.1.1.-
   butanol + NAD+ <=> Butanal + H+ + NADH  (cytosol)
   Genes: unknown gene and C800_RS15560

7. D-Lactate dehydrogenase irreversible (D_LACD), EC 1.1.2.4, 1.1.2.5
   2 Ferricytochrome c + D-lactate => 2 Ferrocytochrome C + 2 H+ + Pyruvate  (cytosol)
   Genes: C800_RS18120

8. 2-Hydroxyethylenedicarboxylate carboxy-lyase (pyruvate-forming) (2HEDCCL)
   CO2 + Pyruvate <=> enol-Oxaloacetate + H+  (cytosol)
   Genes: WP_005846096.1

9. D-Lactate Dehydrogenase (LDH_D), EC 1.1.1.28
   D-lactate + NAD+ <=> H+ + NADH + Pyruvate  (cytosol)
   Genes: C800_RS18120 or C800_RS18120

10. pyruvate formate lyase (PFL), EC 2.3.1.54
   CoA + Pyruvate => Acetyl-CoA + Formate  (cytosol)
   Genes: (C800_RS13570 or C800_RS16220 or C800_RS15915) or (C800_RS13575 or C800_RS15910 or C800_RS16225)

11. Acetyl-CoA:carbon-dioxide ligase (ADP-forming) (ACCOACL), EC 6.4.1.2
   Acetyl-CoA + Carboxybiotin-carboxyl-carrier protein => Holocarboxylase (biotin covalent bound to Lys residue of apoC) + Malonyl-CoA  (cytosol)
   Genes: (C800_RS04400 or C800_RS13440) and (C800_RS04400 or C800_RS13440)

12. Pyruvate-flavodoxin oxidoreductase (EC 1.2.7.-) (POR4), EC 1.2.7.1
   Acetyl-CoA + CO2 + Reduced ferredoxin <=> CoA + Oxidized ferredoxin + H+ + Pyruvate  (cytosol)
   Genes: C800_RS12350

13. Lactaldehyde Dehydrogenase (LCADi), EC 1.2.1.22
   H2O + (S)-lactaldehyde + NAD+ => 2 H+ + L-lactate + NADH  (cytosol)
   Genes: C800_RS07575

14. S lactate acetaldehyde lyase formate forming (LACL)
   L-lactate => Acetaldehyde + Formate  (cytosol)
   Genes: WP_016271055.1 or C800_RS07105

15. Lactaldehyde reductase (glycolaldehyde) (LCAR2)
   glycolaldehyde + H+ + NADH <=> 1,2-Ethanediol + NAD+  (cytosol)
   Genes: WP_005849825.1 or C800_RS06840

16. D-lactate dehydrogenase (LDH_D2), EC 1.1.2.4
   D-lactate + Ubiquinone-8 => Pyruvate + Ubiquinol-8  (cytosol)
   Genes: C800_RS18120

17. Malic Enzyme (NADP) (ME2), EC 1.1.1.40
   L-malate + NADP+ => CO2 + NADPH + Pyruvate  (cytosol)
   Genes: C800_RS04275

18. Methylglyoxal Synthase (MGSA), EC 4.2.3.3
   Dihydroxyacetone phosphate => methylglyoxal + phosphate  (cytosol)
   Genes: C800_RS10855 or WP_004295275.1

19. Lactoylglutathione Lyase (LGTHL), EC 4.4.1.5
   Reduced glutathione + methylglyoxal => (R)-S-lactoylglutathionate(1-)  (cytosol)
   Genes: C800_RS15945 or WP_005840337.1

20. phosphoenolpyruvate carboxylase (PPC), EC 4.1.1.31
   CO2 + H2O + Phosphoenolpyruvate => H+ + Oxaloacetate + phosphate  (cytosol)
   Genes: C800_RS11350